Cardiolipin Biosynthesis CL(14:0/22:5(7Z,10Z,13Z,16Z,19Z)/18:4(6Z,9Z,12Z,15Z)/18:0) (SMP0661741)

Organism: Rattus norvegicus
Category: Metabolite Pathway / Metabolic
Propagated by homology from SMP0221

Summary
Cardiolipin (CL) is an important component of the inner mitochondrial membrane where it constitutes about 20% of the total lipid composition. It is essential for the optimal function of numerous enzymes that are involved in mitochondrial energy metabolism (Wikipedia). Cardiolipin biosynthesis occurs mainly in the mitochondria, but there also exists an alternative synthesis route for CDP-diacylglycerol that takes place in the endoplasmic reticulum. This second route may supplement this pathway. All membrane-localized enzymes are coloured dark green in the image. First, dihydroxyacetone phosphate (or glycerone phosphate) from glycolysis is used by the cytosolic enzyme glycerol-3-phosphate dehydrogenase [NAD(+)] to synthesize sn-glycerol 3-phosphate. Second, the mitochondrial outer membrane enzyme glycerol-3-phosphate acyltransferase esterifies an acyl-group to the sn-1 position of sn-glycerol 3-phosphate to form 1-acyl-sn-glycerol 3-phosphate (lysophosphatidic acid or LPA). Third, the enzyme 1-acyl-sn-glycerol-3-phosphate acyltransferase converts LPA into phosphatidic acid (PA or 1,2-diacyl-sn-glycerol 3-phosphate) by esterifying an acyl-group to the sn-2 position of the glycerol backbone. PA is then transferred to the inner mitochondrial membrane to continue cardiolipin synthesis. Fourth, magnesium-dependent phosphatidate cytidylyltransferase catalyzes the conversion of PA into CDP-diacylglycerol. Fifth, CDP-diacylglycerol--glycerol-3-phosphate 3-phosphatidyltransferase synthesizes phosphatidylglycerophosphate (PGP). Sixth, phosphatidylglycerophosphatase and protein-tyrosine phosphatase dephosphorylates PGP to form phosphatidylglycerol (PG). Last, cardiolipin synthase catalyzes the synthesis of cardiolipin by transferring a phosphatidyl group from a second CDP-diacylglycerol to PG. It requires a divalent metal cation cofactor.

References
PMID 15057822, PMID 22673903, PMID 15489334, PMID 15632090